One subsystem of AGORA 1.03 Fusobacterium periodonticum 1_1_41FAA, a genome-scale metabolic model of Fusobacterium periodonticum 1_1_41FAA: 10 reactions and 3 genes.

- 5-amino-1-(5-phospho-D-ribosyl)imidazole-4-carboxylate + H+ → 5-amino-1-(5-phospho-D-ribosyl)imidazole + CO2 in the cytosol. 5aizc decarboxylase, encoded by 469621.3.peg.961.
- 5-Hydroxy-2-oxo-4-ureido-2,5-dihydro-1H-imidazole-5-carboxylate + H+ → (R)-Allantoin + CO2 in the cytosol. R06605 (unclear reaction, KEGG), no gene assigned.
- 5-Hydroxy-2-oxo-4-ureido-2,5-dihydro-1H-imidazole-5-carboxylate + H+ → Allantoin + CO2 in the cytosol. 2-oxo-4-hydroxy-4-carboxy-5-ureidoimidazoline decarboxylase, no gene assigned.
- 5-Hydroxyisourate + H2O ⇌ Allantoin + CO2 in the cytosol. RE3352C, no gene assigned.
- 2-deoxyadenosine + phosphate ⇌ 2-Deoxy-D-ribose 1-phosphate + Adenine in the cytosol. Purine-Nucleoside Phosphorylase (Deoxyadenosine) (EC 2.4.2.1), encoded by 469621.3.peg.2320.
- Deoxyguanosine + phosphate ⇌ 2-Deoxy-D-ribose 1-phosphate + Guanine in the cytosol. Purine-Nucleoside Phosphorylase (Deoxyguanosine) (EC 2.4.2.1, 2.4.2.4), encoded by 469621.3.peg.2320.
- Deoxyinosine + phosphate ⇌ 2-Deoxy-D-ribose 1-phosphate + Hypoxanthine in the cytosol. Purine-Nucleoside Phosphorylase (Deoxyinosine) (EC 2.4.2.1, 2.4.2.4), encoded by 469621.3.peg.2320.
- Inosine + phosphate ⇌ Hypoxanthine + alpha-D-Ribose 1-phosphate in the cytosol. Purine-Nucleoside Phosphorylase (Inosine) (EC 2.4.2.1, 2.4.2.15), encoded by 469621.3.peg.2320.
- Guanosine + phosphate ⇌ Guanine + alpha-D-Ribose 1-phosphate in the cytosol. Purine-Nucleoside Phosphorylase (Guanosine) (EC 2.4.2.1, 2.4.2.15), encoded by 469621.3.peg.2320.
- Diphosphate + Xanthosine 5-phosphate ⇌ 5-Phospho-alpha-D-ribose 1-diphosphate + Xanthine in the cytosol. Xanthine phosphoribosyltransferase, reversible, encoded by 469621.3.peg.1632.

Subsystem: Purine catabolism